One subsystem of AGORA2 Escherichia coli P0304816 6, a genome-scale metabolic model of Escherichia coli P0304816 6, version 2.01: 18 reactions and 20 genes.

1. D-Fructose 1-Phosphate D-Glyceraldehyde-3-Phosphate-Lyase, EC 4.1.2.13
   D-Fructose 1-phosphate <=> Dihydroxyacetone phosphate + D-Glyceraldehyde  (cytosol)
   Genes: ECP03048166_RS17960
   Rhea 30854; KEGG R02568; MetaNetX MNXR99460

2. L-fuculose 1-phosphate aldolase, EC 4.1.2.17
   L-Fuculose 1-phosphate <=> Dihydroxyacetone phosphate + (S)-lactaldehyde  (cytosol)
   Genes: ECP03048166_RS17160
   MetaNetX MNXR82812

3. Rhamnulose-1-phosphate aldolase, EC 4.1.2.19
   L-Rhamnulose 1-phosphate <=> Dihydroxyacetone phosphate + (S)-lactaldehyde  (cytosol)
   Genes: ECP03048166_RS23270
   MetaNetX MNXR84117

4. L-fucose isomerase, EC 5.3.1.25
   L-fucose <=> L-fuculose  (cytosol)
   Genes: ECP03048166_RS17170
   MetaNetX MNXR2192

5. L-fuculokinase, EC 2.7.1.51
   ATP + L-fuculose => ADP + L-Fuculose 1-phosphate + H+  (cytosol)
   Genes: ECP03048166_RS17175
   MetaNetX MNXR2193

6. Hexokinase (D-Mannose:ATP), EC 2.7.1.1, 2.7.1.7
   ATP + D-Mannose => ADP + H+ + D-Mannose 6-phosphate  (cytosol)
   Rhea 11031; KEGG R01326; MetaNetX MNXR95795

7. Mannose-6-Phosphate Isomerase, EC 5.3.1.8
   D-Mannose 6-phosphate <=> D-Fructose 6-phosphate  (cytosol)
   Genes: ECP03048166_RS10885 or ECP03048166_RS13425 or ECP03048166_RS13320
   KEGG R01819; MetaNetX MNXR101382

8. mannitol-1-phosphate 5-dehydrogenase, EC 1.1.1.17
   D-Mannitol 1-phosphate + NAD+ <=> D-Fructose 6-phosphate + H+ + NADH  (cytosol)
   Genes: ECP03048166_RS21575
   MetaNetX MNXR83262

9. sorbitol-6-phosphate dehydrogenase, EC 1.1.1.140
   NAD+ + D-Sorbitol 6-phosphate <=> D-Fructose 6-phosphate + H+ + NADH  (cytosol)
   Genes: ECP03048166_RS16640
   MetaNetX MNXR84172

10. Phosphomannomutase, EC 5.4.2.8
   D-Mannose 1-phosphate <=> D-Mannose 6-phosphate  (cytosol)
   Genes: ECP03048166_RS13310 or ECP03048166_RS13420
   Rhea 11143; KEGG R01818; MetaNetX MNXR101729

11. Mannose-1-Phosphate Guanylyltransferase (GDP), EC 2.7.7.22
   GDP + H+ + D-Mannose 1-phosphate => GDP-alpha-D-mannose(2-) + phosphate  (cytosol)
   Genes: ECP03048166_RS13320 or ECP03048166_RS13425
   Rhea 12908; KEGG R00883; MetaNetX MNXR101376

12. GDP-D-Mannose Dehydratase, EC 4.2.1.47
   GDP-alpha-D-mannose(2-) => GDP-4-dehydro-6-deoxy-alpha-D-mannose(2-) + H2O  (cytosol)
   Genes: ECP03048166_RS13445 or ECP03048166_RS13335
   Rhea 23823; KEGG R00888; MetaNetX MNXR100377

13. GDP-L-Fucose Synthase, EC 1.1.1.271
   GDP-4-dehydro-6-deoxy-alpha-D-mannose(2-) + H+ + NADPH => GDP-L-fucose(2-) + NADP+  (cytosol)
   Genes: ECP03048166_RS13440 or ECP03048166_RS13330
   Rhea 18888; KEGG R05692; MetaNetX MNXR100108

14. Alpha-galactosidase (EC 3.2.1.22)
   H2O + mannotriose (beta-1,4) <=> D-Galactose + Melibiose  (cytosol)
   Genes: ECP03048166_RS24430
   MetaNetX MNXR79744

15. L-rhamnose isomerase, EC 5.3.1.14
   L-Rhamnose <=> L-Rhamnulose  (cytosol)
   Genes: ECP03048166_RS23275
   MetaNetX MNXR4630

16. rhamnulokinase, EC 2.7.1.5
   ATP + L-Rhamnulose => ADP + H+ + L-Rhamnulose 1-phosphate  (cytosol)
   Genes: ECP03048166_RS23280
   MetaNetX MNXR4631

17. xylose isomerase, EC 5.3.1.5
   D-glucose <=> D-Fructose  (cytosol)
   Genes: ECP03048166_RS21480
   MetaNetX MNXR93649

18. Hexokinase (D-Fructose:ATP), EC 2.7.1.1, 2.7.1.4
   ATP + D-Fructose => ADP + D-Fructose 6-phosphate + H+  (cytosol)
   KEGG R00867; MetaNetX MNXR100614

Genes: ECP03048166_RS17960, ECP03048166_RS17170, ECP03048166_RS17175, ECP03048166_RS17160, ECP03048166_RS13440, ECP03048166_RS13330, ECP03048166_RS13445, ECP03048166_RS13335, ECP03048166_RS21575, ECP03048166_RS13320, ECP03048166_RS13425, ECP03048166_RS10885, ECP03048166_RS24430, ECP03048166_RS13310, ECP03048166_RS13420, ECP03048166_RS23275, ECP03048166_RS23280, ECP03048166_RS23270, ECP03048166_RS16640, ECP03048166_RS21480

Subsystem: Fructose and mannose metabolism